myo-inositol degradation I in an organism or community that the file does not name
Subsystem of Fischerella-sp-NIES-3754 (paromita98/RECONSTRUCTION-OF-GENOME-SCALE-METABOLIC-MODEL), a genome-scale metabolic model of an organism or community that the file does not name. It holds 3 reactions and 2 genes.

1. 3-Oxopropanoate:NAD+ oxidoreductase (decarboxylating, CoA-acetylating) (rxn00501_c0), EC 1.2.1.18
   NAD + CoA + 3-Oxopropanoate → CO2 + NADH + Acetyl-CoA  (cytosol)
   Genes: NZ_AP017305_1_2874673_2876103 or NZ_AP017305_1_5583304_5581871

2. 3-Oxopropanoate:NADP+ oxidoreductase (decarboxylating, CoA-acetylating) (rxn00502_c0), EC 1.2.1.18
   NADP + CoA + 3-Oxopropanoate → CO2 + NADPH + Acetyl-CoA  (cytosol)
   Genes: NZ_AP017305_1_2874673_2876103 or NZ_AP017305_1_5583304_5581871

3. 3-oxopropanoate:NADP+ oxidoreductase (CoA-malonylating) (rxn00532_c0), EC 1.2.1.18
   NADP + CoA + 3-Oxopropanoate ⇌ H+ + NADPH + Malonyl-CoA  (cytosol)
   Genes: NZ_AP017305_1_2874673_2876103 or NZ_AP017305_1_5583304_5581871